Lactobacillus salivarius strain KLW010 (Tjmoutinho/Lactobacillus): Propanoate metabolism
Organism: Ligilactobacillus salivarius
8 reactions and 10 genes.
The model file names no subsystems; reactions are grouped by the subsystem or pathway that their identifiers have in BiGG, VMH, KEGG or MetaCyc, so a group may be only a fragment of its pathway.

1. (S)-2-Methyl-3-oxopropanoyl-CoA:pyruvate carboxyltransferase (rxn00678_c), EC 2.1.3.1
   Pyruvate + D-methylmalonyl-CoA ⇌ Oxaloacetate + Propionyl-CoA  (cytosol)
   Genes: 1624__SBML_DOTdSBML_DOT__peg_._1258

2. Malonyl-CoA:pyruvate carboxytransferase (rxn00258_c), EC 2.1.3.1
   Pyruvate + Malonyl-CoA ⇌ Acetyl-CoA + Oxaloacetate  (cytosol)
   Genes: 1624__SBML_DOTdSBML_DOT__peg_._1258

3. propanoyl-CoA:formate C-propanoyltransferase (rxn04794_c), EC 2.3.1.-, 2.3.1.54
   CoA + 2-Oxobutyrate ⇌ Formate + Propionyl-CoA  (cytosol)
   Genes: 1624__SBML_DOTdSBML_DOT__peg_._623

4. propanoyl-CoA:phosphate propanoyltransferase (rxn00670_c), EC 2.3.1.-, 2.3.1.222, 2.3.1.8
   Phosphate + Propionyl-CoA ⇌ CoA + Propionyl phosphate  (cytosol)
   Genes: 1624__SBML_DOTdSBML_DOT__peg_._1824

5. ATP:propanoate phosphotransferase (rxn00985_c), EC 2.7.2.1, 2.7.2.15
   ATP + Propionate ⇌ ADP + Propionyl phosphate  (cytosol)
   Genes: 1624__SBML_DOTdSBML_DOT__peg_._1196 or 1624__SBML_DOTdSBML_DOT__peg_._1762

6. 3-oxopropanoate:NADP+ oxidoreductase (CoA-malonylating) (rxn00532_c), EC 1.2.1.-, 1.2.1.18, 1.2.1.75
   NADP + CoA + 3-Oxopropanoate ⇌ NADPH + H+ + Malonyl-CoA  (cytosol)
   Genes: 1624__SBML_DOTdSBML_DOT__peg_._877

7. (S)-Methylmalonyl-CoA hydrolase (rxn01995_c), EC 3.1.2.17
   H2O + D-methylmalonyl-CoA ⇌ CoA + H+ + Methylmalonate  (cytosol)
   Genes: 1624__SBML_DOTdSBML_DOT__peg_._1836

8. 2-Hydroxybutyrate:NAD+ oxidoreductase (rxn00741_c), EC 1.1.1.27
   NAD + 2-Hydroxybutyrate ⇌ NADH + H+ + 2-Oxobutyrate  (cytosol)
   Genes: 1624__SBML_DOTdSBML_DOT__peg_._1542 or 1624__SBML_DOTdSBML_DOT__peg_._696 or 1624__SBML_DOTdSBML_DOT__peg_._930

Genes: 1624__SBML_DOTdSBML_DOT__peg_._1258, 1624__SBML_DOTdSBML_DOT__peg_._623, 1624__SBML_DOTdSBML_DOT__peg_._877, 1624__SBML_DOTdSBML_DOT__peg_._1824, 1624__SBML_DOTdSBML_DOT__peg_._1196, 1624__SBML_DOTdSBML_DOT__peg_._1762, 1624__SBML_DOTdSBML_DOT__peg_._1836, 1624__SBML_DOTdSBML_DOT__peg_._1542, 1624__SBML_DOTdSBML_DOT__peg_._696, 1624__SBML_DOTdSBML_DOT__peg_._930